One subsystem of AAA027L06Balanced (celawson87/reverseEcology), a genome-scale metabolic model of an organism or community that the file does not name: 3 reactions and 1 gene.

1. sn-Glycero-3-phosphoethanolamine glycerophosphohydrolase, EC 3.1.4.2, 3.1.4.46
   H2O + Glycerophosphoethanolamine => Glycerol-3-phosphate + Aminoethanol  (cytoplasm)
   Genes: kb|g.236160.CDS.441

2. Glycerophosphodiester phosphodiesterase (Glycerophosphoglycerol), EC 3.1.4.46
   H2O + Glycerophosphoglycerol => Glycerol-3-phosphate + Glycerol  (cytoplasm)
   Genes: kb|g.236160.CDS.441

3. sn-Glycero-3-phosphocholine glycerophosphohydrolase, EC 3.1.4.2, 3.1.4.46
   H2O + Glycerophosphocholine => Glycerol-3-phosphate + Choline  (cytoplasm)
   Genes: kb|g.236160.CDS.441

Subsystem: Glycerol and Glycerol-3-phosphate Uptake and Utilization